Glycerophospholipid metabolism in Escherichia coli O104 H4 str C227 11 (part 1 of 2)
Subsystem of AGORA2 Escherichia coli O104 H4 str C227 11, a genome-scale metabolic model of Escherichia coli O104 H4 str C227 11, version 2.01. It holds 203 reactions and 73 genes.

1. 2-Acyl-1-(1-alkenyl)-sn-glycero-3-phosphate hydrolase (AAGPH)
   2-Acyl-1-(1-Alkenyl)-Sn-Glycero-3-Phosphate + H2O ⇌ 1-Alkenyl-2-acylglycerol + 2 H+ + phosphate  (cytosol)
   Genes: WP_001299673.1

2. CDPcholine:1-alkenyl-2-acylglycerol cholinephosphotransferase (AAGCPT)
   1-Alkenyl-2-acylglycerol + CDPcholine ⇌ Choline plasmalogen + CMP + H+  (cytosol)
   Genes: WP_001391887.1

3. Acetyl-CoA:1-alkyl-sn-glycero-3-phosphate 2-O-acetyltransferase (AGPAT)
   1-alkyl-sn-glycerol 3-phosphate(1-) + Acetyl-CoA + H+ ⇌ 2-Acetyl-1-alkyl-sn-glycero-3-phosphate + CoA  (cytosol)
   Genes: C22711_RS12535 or WP_000989416.1

4. 14-methyl-hexa-decanoyl-ACP[acyl-carrier-protein] transferase (AIHPDCOATA), EC 2.3.1.180
   14-methyl-hexa-decanoyl-ACP + CoA ⇌ acyl carrier protein + fa12coa,Anteiso-C17:0 CoA Anteisoheptadecanoyl-CoA  (cytosol)
   Genes: C22711_RS10295
   MetaNetX MNXR53361

5. 2-methylbutanoyl-CoA[acyl-carrier-protein] transferase (2MBCOATA), EC 2.3.1.180
   2-methylbutanoyl-CoA(4-) + acyl carrier protein ⇌ 2-methylbutanoyl-ACP,2-methylbutyryl-ACP + CoA  (cytosol)
   Genes: C22711_RS10295
   MetaNetX MNXR53357

6. 12-methyl-tetra-decanoyl-ACP[acyl-carrier-protein] transferase (AIPDCOATA), EC 2.3.1.180
   12-methyl-tetra-decanoyl-ACP + CoA ⇌ acyl carrier protein + fa4coa,Anteiso-C15:0 CoA Anteisopentadecanoyl-CoA  (cytosol)
   Genes: C22711_RS10295
   MetaNetX MNXR53360

7. 2-methylpropionyl-CoA[acyl-carrier-protein] transferase (IBCOATA), EC 2.3.1.180
   acyl carrier protein + isobutyryl-CoA(4-) ⇌ 2-methylpropionyl-ACP,isobutyryl-ACP + CoA  (cytosol)
   Genes: C22711_RS10295
   MetaNetX MNXR53359

8. 14-methyl-pentadecanoyl-ACP[acyl-carrier-protein] transferase (IHDCOATA), EC 2.3.1.180
   14-methyl-pentadecanoyl-ACP + CoA ⇌ acyl carrier protein + fa6coa,Iso-C16:0 CoA Isohexadecanoyl-CoA  (cytosol)
   Genes: C22711_RS10295
   MetaNetX MNXR53365

9. 15-methyl-hexa-decanoyl-ACP[acyl-carrier-protein] transferase (IHPDCOATA), EC 2.3.1.180
   15-methyl-hexa-decanoyl-ACP + CoA ⇌ acyl carrier protein + fa11coa, Iso-C17:0 CoA Isoheptadecanoyl-CoA  (cytosol)
   Genes: C22711_RS10295
   MetaNetX MNXR53363

10. 13-methyl-tetra-decanoyl-ACP[acyl-carrier-protein] transferase (IPDCOATA), EC 2.3.1.180
   13-methyl-tetra-decanoyl-ACP + CoA ⇌ acyl carrier protein + fa3coa,Iso-C15:0 CoA Isopentadecanoyl-CoA  (cytosol)
   Genes: C22711_RS10295
   MetaNetX MNXR53362

11. 12-methyl-tridecanoyl-ACP[acyl-carrier-protein] transferase (ITDCOATA), EC 2.3.1.180
   12-methyl-tridecanoyl-ACP + CoA ⇌ acyl carrier protein + fa1coa,Iso-C14:0 CoA Isotetradecanoyl-CoA  (cytosol)
   Genes: C22711_RS10295
   MetaNetX MNXR53364

12. 3-methylbutanoyl-CoA[acyl-carrier-protein] transferase (IVCOATA), EC 2.3.1.180
   acyl carrier protein + Isovaleryl-CoA ⇌ 3-methylbutanoyl-ACP,isovaleryl-ACP + CoA  (cytosol)
   Genes: C22711_RS10295
   MetaNetX MNXR53358

13. hexadecanoyl-ACP[acyl-carrier-protein] transferase (PMTCOATA), EC 2.3.1.180
   CoA + Palmitoyl-ACP (n-C16:0ACP) ⇌ acyl carrier protein + Palmitoyl-CoA (n-C16:0CoA)  (cytosol)
   Genes: C22711_RS10295
   MetaNetX MNXR78083

14. stearyl-ACP[acyl-carrier-protein] transferase (STCOATA), EC 2.3.1.180
   CoA + Octadecanoyl-ACP (n-C18:0ACP) ⇌ acyl carrier protein + Stearoyl-CoA (n-C18:0CoA)  (cytosol)
   Genes: C22711_RS10295
   MetaNetX MNXR53368

15. tetradecanoyl-ACP[acyl-carrier-protein] transferase (TDCOATA), EC 2.3.1.180
   CoA + Myristoyl-ACP (n-C14:0ACP) ⇌ acyl carrier protein + Tetradecanoyl-CoA (n-C14:0CoA)  (cytosol)
   Genes: C22711_RS10295
   MetaNetX MNXR53366

16. myristoyl-1-acylglycerol-3-phosphate O-acyltransferase (ACOAAGPAT140), EC 2.3.1.51
   1-tetradecanoyl-sn-glycerol 3-phosphate + Tetradecanoyl-CoA (n-C14:0CoA) → CoA + 1,2-ditetradecanoyl-sn-glycerol 3-phosphate  (cytosol)
   Genes: WP_000965703.1 or C22711_RS14985
   MetaNetX MNXR94333

17. CDP-diacylglycerol synthetase (n-C14:0) (DASYN140), EC 2.7.7.41
   CTP + H+ + 1,2-ditetradecanoyl-sn-glycerol 3-phosphate → CDP-1,2-ditetradecanoylglycerol + Diphosphate  (cytosol)
   Genes: C22711_RS06570 or WP_000922446.1
   MetaNetX MNXR82152

18. CDP-Diacylglycerol pyrophostatase (n-C14:0) (CDAPPA140), EC 3.6.1.26
   CDP-1,2-ditetradecanoylglycerol + H2O → CMP + 2 H+ + 1,2-ditetradecanoyl-sn-glycerol 3-phosphate  (cytosol)
   Genes: C22711_RS25765 or WP_000708998.1
   MetaNetX MNXR81884

19. Phosphatidylglycerol synthase (n-C14:0) (PGSA140), EC 2.7.8.5
   CDP-1,2-ditetradecanoylglycerol + Glycerol 3-phosphate → CMP + H+ + Phosphatidylglycerophosphate (ditetradecanoyl, n-C14:0)  (cytosol)
   Genes: C22711_RS21405 or C22711_RS22330 or WP_001160187.1
   MetaNetX MNXR69693

20. phosphatidylglycerol phosphate phosphatase (n-C14:0) (PGPP140), EC 3.1.3.27
   H2O + Phosphatidylglycerophosphate (ditetradecanoyl, n-C14:0) → Phosphatidylglycerol (ditetradecanoyl, n-C14:0) + phosphate  (cytosol)
   Genes: (C22711_RS25220 or WP_000154044.1) or (C22711_RS26850 or WP_001256538.1)
   MetaNetX MNXR94243

21. myristoyl-cardiolipin synthase (CLPNS140), EC 2.7.8.-
   2 Phosphatidylglycerol (ditetradecanoyl, n-C14:0) ⇌ cardiolipin (tetratetradecanoyl, n-C14:0) + Glycerol  (cytosol)
   Genes: C22711_RS09530 or C22711_RS05365
   MetaNetX MNXR94338

22. palmitoyl-cardiolipin synthase (CLPNS160), EC 2.7.8.-
   2 Phosphatidylglycerol (dihexadecanoyl, n-C16:0) ⇌ cardiolipin (tetrahexadecanoyl, n-C16:0) + Glycerol  (cytosol)
   Genes: C22711_RS05365 or C22711_RS09530
   MetaNetX MNXR80553

23. stearoyl-cardiolipin synthase (CLPNS180), EC 2.7.8.-
   2 Phosphatidylglycerol (dioctadecanoyl, n-C18:0) ⇌ cardiolipin (tetraoctadecanoyl, n-C18:0) + Glycerol  (cytosol)
   Genes: C22711_RS09530 or C22711_RS05365
   MetaNetX MNXR80555

24. anteisopentadecanoyl-cardiolipin synthase (CLPNSAI15), EC 2.7.8.-
   2 Phosphatidylglycerol (12-methyl-tetradecanoyl, anteiso-C15) ⇌ cardiolipin (12-methyl-tetradecanoyl, anteiso-C15) + Glycerol  (cytosol)
   Genes: C22711_RS05365 or C22711_RS09530
   MetaNetX MNXR80560

25. anteisoheptadecanoyl-cardiolipin synthase (CLPNSAI17), EC 2.7.8.-
   2 Phosphatidylglycerol (14-methyl-hexadecanoyl, anteiso-C17) ⇌ cardiolipin (14-methyl-hexadecanoyl, anteiso-C17) + Glycerol  (cytosol)
   Genes: C22711_RS09530 or C22711_RS05365
   MetaNetX MNXR80557

26. isotetradecanoyl-cardiolipin synthase (CLPNSI14), EC 2.7.8.-
   2 Phosphatidylglycerol (12-methyltridecanoyl, iso-C14) ⇌ cardiolipin (12-methyl-tridecanoyl, iso-C14) + Glycerol  (cytosol)
   Genes: C22711_RS05365 or C22711_RS09530
   MetaNetX MNXR80558

27. isopentadecanoyl-cardiolipin synthase (CLPNSI15), EC 2.7.8.-
   2 Phosphatidylglycerol (13-methyltetradecanoyl, iso-C15) ⇌ cardiolipin (13-methyl-tetradecanoyl, iso-C15) + Glycerol  (cytosol)
   Genes: C22711_RS05365 or C22711_RS09530
   MetaNetX MNXR80559

28. isohexadecanoyl-cardiolipin synthase (CLPNSI16), EC 2.7.8.-
   2 Phosphatidylglycerol (14-methylpentadecanoyl, iso-C16) ⇌ cardiolipin (14-methyl-pentadecanoyl, iso-C16) + Glycerol  (cytosol)
   Genes: C22711_RS09530 or C22711_RS05365
   MetaNetX MNXR80561

29. isoheptadecanoyl-cardiolipin synthase (CLPNSI17), EC 2.7.8.-
   2 Phosphatidylglycerol (15-methyl-hexadecanoyl, iso-C17) ⇌ cardiolipin (15-methyl-hexadecanoyl, iso-C17) + Glycerol  (cytosol)
   Genes: C22711_RS09530 or C22711_RS05365
   MetaNetX MNXR80556

30. Glycerol dehydrogenase (GLYCDx), EC 1.1.1.6
   Glycerol + NAD+ → glycerone + H+ + NADH  (cytosol)
   Genes: (C22711_RS04025 or WP_000349589.1 or C22711_RS25935) or (WP_000349589.1 or C22711_RS25935 or C22711_RS04025)
   MetaNetX MNXR69172

31. Glycerol Kinase (GLYK), EC 2.7.1.30
   ATP + Glycerol → ADP + Glycerol 3-phosphate + H+  (cytosol)
   Genes: C22711_RS25810 or WP_000136788.1
   Rhea 21647; KEGG R00847; MetaNetX MNXR100348

32. glycerol-3-phosphate acyltransferase (C12:0) (G3PAT120), EC 2.3.1.15
   Dodecanoyl-ACP (n-C12:0ACP) + Glycerol 3-phosphate → 1-acyl-sn-glycerol 3-phosphate(2-) + acyl carrier protein  (cytosol)
   Genes: WP_001272796.1 or (C22711_RS10305 and C22711_RS15185)
   MetaNetX MNXR55513

33. 1-tetradecanoyl-sn-glycerol 3-phosphate O-acyltransferase (n-C12:0) (AGPAT120), EC 2.3.1.51
   1-acyl-sn-glycerol 3-phosphate(2-) + Dodecanoyl-ACP (n-C12:0ACP) → acyl carrier protein + 1,2-didodecanoyl-sn-glycerol 3-phosphate  (cytosol)
   Genes: C22711_RS14985 or WP_000965703.1
   MetaNetX MNXR68311

34. CDP-diacylglycerol synthetase (n-C12:0) (DASYN120), EC 2.7.7.41
   CTP + H+ + 1,2-didodecanoyl-sn-glycerol 3-phosphate → CDP-1,2-didodecanoylglycerol + Diphosphate  (cytosol)
   Genes: C22711_RS06570 or WP_000922446.1
   MetaNetX MNXR68647

35. CDP-Diacylglycerol pyrophostatase (n-C12:0) (CDAPPA120), EC 3.6.1.26
   CDP-1,2-didodecanoylglycerol + H2O → CMP + 2 H+ + 1,2-didodecanoyl-sn-glycerol 3-phosphate  (cytosol)
   Genes: WP_000708998.1 or C22711_RS25765
   MetaNetX MNXR68488

36. Phosphatidylglycerol synthase (n-C12:0) (PGSA120), EC 2.7.8.5
   CDP-1,2-didodecanoylglycerol + Glycerol 3-phosphate → CMP + H+ + Phosphatidylglycerophosphate (didodecanoyl, n-C12:0)  (cytosol)
   Genes: WP_001160187.1 or C22711_RS21405 or C22711_RS22330
   MetaNetX MNXR69692

37. phosphatidylglycerol phosphate phosphatase (n-C14:0) (PGPP120), EC 3.1.3.27
   H2O + Phosphatidylglycerophosphate (didodecanoyl, n-C12:0) → Phosphatidylglycerol (didodecanoyl, n-C12:0) + phosphate  (cytosol)
   Genes: (C22711_RS25220 or WP_000154044.1) or (WP_001256538.1 or C22711_RS26850)
   MetaNetX MNXR69680

38. Phosphatidylserine syntase (n-C12:0) (PSSA120), EC 2.7.8.8
   CDP-1,2-didodecanoylglycerol + L-serine → CMP + H+ + phosphatidylserine (didodecanoyl, n-C12:0)  (cytosol)
   Genes: C22711_RS00030
   MetaNetX MNXR69812

39. Phosphatidylserine decarboxylase (n-C12:0) (PSD120), EC 4.1.1.65
   H+ + phosphatidylserine (didodecanoyl, n-C12:0) → CO2 + phosphatidylethanolamine (didodecanoyl, n-C12:0)  (cytosol)
   Genes: C22711_RS08925
   MetaNetX MNXR84034

40. Lysophospholipase L1 (2-acylglycerophosphotidate, n-C12:0) (LPLIPAL1A120), EC 3.1.1.5
   1-acyl-sn-glycerol 3-phosphate(2-) + H2O → laurate + Glycerol 3-phosphate + H+  (cytosol)
   Genes: C22711_RS27315 or WP_000487654.1
   MetaNetX MNXR3269

41. glycerol-3-phosphate acyltransferase (C14:0) (G3PAT140), EC 2.3.1.15
   Glycerol 3-phosphate + Myristoyl-ACP (n-C14:0ACP) → 1-tetradecanoyl-sn-glycerol 3-phosphate + acyl carrier protein  (cytosol)
   Genes: WP_001272796.1 or (C22711_RS10305 and C22711_RS15185)
   MetaNetX MNXR69065

42. 1-tetradecanoyl-sn-glycerol 3-phosphate O-acyltransferase (n-C14:0) (AGPAT140), EC 2.3.1.51
   1-tetradecanoyl-sn-glycerol 3-phosphate + Myristoyl-ACP (n-C14:0ACP) → acyl carrier protein + 1,2-ditetradecanoyl-sn-glycerol 3-phosphate  (cytosol)
   Genes: WP_000965703.1 or C22711_RS14985
   MetaNetX MNXR81582

43. Lysophospholipase L1 (2-acylglycerophosphotidate, n-C14:0) (LPLIPAL1A140), EC 3.1.1.5
   1-tetradecanoyl-sn-glycerol 3-phosphate + H2O → Glycerol 3-phosphate + H+ + tetradecanoate (n-C14:0)  (cytosol)
   Genes: C22711_RS27315 or WP_000487654.1
   MetaNetX MNXR3270

44. glycerol-3-phosphate acyltransferase (C14:1) (G3PAT141), EC 2.3.1.15
   Glycerol 3-phosphate + cis-tetradec-7-enoyl-[acyl-carrier protein] (n-C14:1) → 1-tetradec-7-enoyl-sn-glycerol 3-phosphate + acyl carrier protein  (cytosol)
   Genes: WP_001272796.1 or (C22711_RS10305 and C22711_RS15185)
   MetaNetX MNXR69066

45. 1-tetradec-7-enoyl-sn-glycerol 3-phosphate O-acyltransferase (n-C14:1) (AGPAT141), EC 2.3.1.51
   1-tetradec-7-enoyl-sn-glycerol 3-phosphate + cis-tetradec-7-enoyl-[acyl-carrier protein] (n-C14:1) → acyl carrier protein + 1,2-ditetradec-7-enoyl-sn-glycerol 3-phosphate  (cytosol)
   Genes: WP_000965703.1 or C22711_RS14985
   MetaNetX MNXR68313

46. CDP-diacylglycerol synthetase (n-C14:1) (DASYN141), EC 2.7.7.41
   CTP + H+ + 1,2-ditetradec-7-enoyl-sn-glycerol 3-phosphate → CDP-1,2-ditetradec-7-enoylglycerol + Diphosphate  (cytosol)
   Genes: C22711_RS06570 or WP_000922446.1
   MetaNetX MNXR68649

47. CDP-Diacylglycerol pyrophostatase (n-C14:1) (CDAPPA141), EC 3.6.1.26
   CDP-1,2-ditetradec-7-enoylglycerol + H2O → CMP + 2 H+ + 1,2-ditetradec-7-enoyl-sn-glycerol 3-phosphate  (cytosol)
   Genes: WP_000708998.1 or C22711_RS25765
   MetaNetX MNXR68490

48. Phosphatidylglycerol synthase (n-C14:1) (PGSA141), EC 2.7.8.5
   CDP-1,2-ditetradec-7-enoylglycerol + Glycerol 3-phosphate → CMP + H+ + Phosphatidylglycerophosphate (ditetradec-7-enoyl, n-C14:1)  (cytosol)
   Genes: C22711_RS21405 or C22711_RS22330 or WP_001160187.1
   MetaNetX MNXR69694

49. phosphatidylglycerol phosphate phosphatase (n-C14:1) (PGPP141), EC 3.1.3.27
   H2O + Phosphatidylglycerophosphate (ditetradec-7-enoyl, n-C14:1) → Phosphatidylglycerol (ditetradec-7-enoyl, n-C14:1) + phosphate  (cytosol)
   Genes: (C22711_RS25220 or WP_000154044.1) or (C22711_RS26850 or WP_001256538.1)
   MetaNetX MNXR94244

50. Phosphatidylserine syntase (n-C14:1) (PSSA141), EC 2.7.8.8
   CDP-1,2-ditetradec-7-enoylglycerol + L-serine → CMP + H+ + phosphatidylserine (ditetradec-7-enoyl, n-C14:1)  (cytosol)
   Genes: C22711_RS00030
   MetaNetX MNXR69814

51. Phosphatidylserine decarboxylase (n-C14:1) (PSD141), EC 4.1.1.65
   H+ + phosphatidylserine (ditetradec-7-enoyl, n-C14:1) → CO2 + phosphatidylethanolamine (ditetradec-7-enoyl, n-C14:1)  (cytosol)
   Genes: C22711_RS08925
   MetaNetX MNXR94266

52. Lysophospholipase L1 (2-acylglycerophosphotidate, n-C14:1) (LPLIPAL1A141), EC 3.1.1.5
   1-tetradec-7-enoyl-sn-glycerol 3-phosphate + H2O → Glycerol 3-phosphate + H+ + tetradecenoate (n-C14:1)  (cytosol)
   Genes: WP_000487654.1 or C22711_RS27315
   MetaNetX MNXR69333

53. glycerol-3-phosphate acyltransferase (C16:0) (G3PAT160), EC 2.3.1.15
   Glycerol 3-phosphate + Palmitoyl-ACP (n-C16:0ACP) → 1-hexadecanoyl-sn-glycerol 3-phosphate + acyl carrier protein  (cytosol)
   Genes: WP_001272796.1 or (C22711_RS15185 and C22711_RS10305)
   MetaNetX MNXR69067

54. palmitoyl-1-acylglycerol-3-phosphate O-acyltransferase (ACOAAGPAT160), EC 2.3.1.51
   1-hexadecanoyl-sn-glycerol 3-phosphate + Palmitoyl-CoA (n-C16:0CoA) → CoA + 1,2-dihexadecanoyl-sn-glycerol 3-phosphate  (cytosol)
   Genes: C22711_RS14985 or WP_000965703.1
   MetaNetX MNXR94332

55. CDP-diacylglycerol synthetase (n-C16:0) (DASYN160), EC 2.7.7.41
   CTP + H+ + 1,2-dihexadecanoyl-sn-glycerol 3-phosphate → CDP-1,2-dihexadecanoylglycerol + Diphosphate  (cytosol)
   Genes: C22711_RS06570 or WP_000922446.1
   MetaNetX MNXR82153

56. CDP-Diacylglycerol pyrophostatase (n-C16:0) (CDAPPA160), EC 3.6.1.26
   CDP-1,2-dihexadecanoylglycerol + H2O → CMP + 2 H+ + 1,2-dihexadecanoyl-sn-glycerol 3-phosphate  (cytosol)
   Genes: C22711_RS25765 or WP_000708998.1
   MetaNetX MNXR81885

57. Phosphatidylglycerol synthase (n-C16:0) (PGSA160), EC 2.7.8.5
   CDP-1,2-dihexadecanoylglycerol + Glycerol 3-phosphate → CMP + H+ + Phosphatidylglycerophosphate (dihexadecanoyl, n-C16:0)  (cytosol)
   Genes: WP_001160187.1 or C22711_RS21405 or C22711_RS22330
   MetaNetX MNXR69695

58. phosphatidylglycerol phosphate phosphatase (n-C16:0) (PGPP160), EC 3.1.3.27
   H2O + Phosphatidylglycerophosphate (dihexadecanoyl, n-C16:0) → Phosphatidylglycerol (dihexadecanoyl, n-C16:0) + phosphate  (cytosol)
   Genes: (C22711_RS25220 or WP_000154044.1) or (C22711_RS26850 or WP_001256538.1)
   MetaNetX MNXR69683

59. Phosphatidylserine syntase (n-C16:0) (PSSA160), EC 2.7.8.8
   CDP-1,2-dihexadecanoylglycerol + L-serine → CMP + H+ + phosphatidylserine (dihexadecanoyl, n-C16:0)  (cytosol)
   Genes: C22711_RS00030
   MetaNetX MNXR69815

60. Phosphatidylserine decarboxylase (n-C16:0) (PSD160), EC 4.1.1.65
   H+ + phosphatidylserine (dihexadecanoyl, n-C16:0) → CO2 + phosphatidylethanolamine (dihexadecanoyl, n-C16:0)  (cytosol)
   Genes: C22711_RS08925
   MetaNetX MNXR69804

61. 1-hexadecanoyl-sn-glycerol 3-phosphate O-acyltransferase (n-C16:0) (AGPAT160), EC 2.3.1.51
   1-hexadecanoyl-sn-glycerol 3-phosphate + Palmitoyl-ACP (n-C16:0ACP) → acyl carrier protein + 1,2-dihexadecanoyl-sn-glycerol 3-phosphate  (cytosol)
   Genes: WP_000965703.1 or C22711_RS14985
   MetaNetX MNXR81583

62. Lysophospholipase L1 (2-acylglycerophosphotidate, n-C16:0) (LPLIPAL1A160), EC 3.1.1.5
   1-hexadecanoyl-sn-glycerol 3-phosphate + H2O → Glycerol 3-phosphate + H+ + Hexadecanoate (n-C16:0)  (cytosol)
   Genes: WP_000487654.1 or C22711_RS27315
   MetaNetX MNXR69334

63. glycerol-3-phosphate acyltransferase (C16:1) (G3PAT161), EC 2.3.1.15
   Glycerol 3-phosphate + cis-hexadec-9-enoyl-[acyl-carrier protein] (n-C16:1) → 1-hexadec-9-enoyl-sn-glycerol 3-phosphate + acyl carrier protein  (cytosol)
   Genes: WP_001272796.1 or (C22711_RS10305 and C22711_RS15185)
   MetaNetX MNXR82925

64. 1-hexadec-7-enoyl-sn-glycerol 3-phosphate O-acyltransferase (n-C16:1) (AGPAT161), EC 2.3.1.51
   1-hexadec-9-enoyl-sn-glycerol 3-phosphate + cis-hexadec-9-enoyl-[acyl-carrier protein] (n-C16:1) → acyl carrier protein + 1,2-dihexadec-9-enoyl-sn-glycerol 3-phosphate  (cytosol)
   Genes: WP_000965703.1 or C22711_RS14985
   MetaNetX MNXR81585

65. CDP-diacylglycerol synthetase (n-C16:1) (DASYN161), EC 2.7.7.41
   CTP + H+ + 1,2-dihexadec-9-enoyl-sn-glycerol 3-phosphate → CDP-1,2-dihexadec-9-enoylglycerol + Diphosphate  (cytosol)
   Genes: WP_000922446.1 or C22711_RS06570
   MetaNetX MNXR68652

66. CDP-Diacylglycerol pyrophostatase (n-C16:1) (CDAPPA161), EC 3.6.1.26
   CDP-1,2-dihexadec-9-enoylglycerol + H2O → CMP + 2 H+ + 1,2-dihexadec-9-enoyl-sn-glycerol 3-phosphate  (cytosol)
   Genes: WP_000708998.1 or C22711_RS25765
   MetaNetX MNXR68493

67. Phosphatidylglycerol synthase (n-C16:1) (PGSA161), EC 2.7.8.5
   CDP-1,2-dihexadec-9-enoylglycerol + Glycerol 3-phosphate → CMP + H+ + Phosphatidylglycerophosphate (dihexadec-9-enoyl, n-C16:1)  (cytosol)
   Genes: C22711_RS22330 or C22711_RS21405 or WP_001160187.1
   MetaNetX MNXR69697

68. phosphatidylglycerol phosphate phosphatase (n-C16:1) (PGPP161), EC 3.1.3.27
   H2O + Phosphatidylglycerophosphate (dihexadec-9-enoyl, n-C16:1) → Phosphatidylglycerol (dihexadec-9-enoyl, n-C16:1) + phosphate  (cytosol)
   Genes: (WP_000154044.1 or C22711_RS25220) or (WP_001256538.1 or C22711_RS26850)
   MetaNetX MNXR69685

69. Phosphatidylserine syntase (n-C16:1) (PSSA161), EC 2.7.8.8
   CDP-1,2-dihexadec-9-enoylglycerol + L-serine → CMP + H+ + phosphatidylserine (dihexadec-9-enoyl, n-C16:1)  (cytosol)
   Genes: C22711_RS00030
   MetaNetX MNXR69816

70. Phosphatidylserine decarboxylase (n-C16:1) (PSD161), EC 4.1.1.65
   H+ + phosphatidylserine (dihexadec-9-enoyl, n-C16:1) → CO2 + phosphatidylethanolamine (dihexadec-9enoyl, n-C16:1)  (cytosol)
   Genes: C22711_RS08925
   MetaNetX MNXR84036

71. Lysophospholipase L1 (2-acylglycerophosphotidate, n-C16:1) (LPLIPAL1A161), EC 3.1.1.5
   1-hexadec-9-enoyl-sn-glycerol 3-phosphate + H2O → Glycerol 3-phosphate + H+ + Hexadecenoate (n-C16:1)  (cytosol)
   Genes: WP_000487654.1 or C22711_RS27315
   MetaNetX MNXR80380

72. glycerol-3-phosphate acyltransferase (C18:0) (G3PAT180), EC 2.3.1.15
   Glycerol 3-phosphate + Octadecanoyl-ACP (n-C18:0ACP) → 1-octadecanoyl-sn-glycerol 3-phosphate + acyl carrier protein  (cytosol)
   Genes: WP_001272796.1 or (C22711_RS10305 and C22711_RS15185)
   MetaNetX MNXR82926

73. stearoyl-1-acylglycerol-3-phosphate O-acyltransferase (ACOAAGPAT180), EC 2.3.1.51
   1-octadecanoyl-sn-glycerol 3-phosphate + Stearoyl-CoA (n-C18:0CoA) → CoA + 1,2-dioctadecanoyl-sn-glycerol 3-phosphate  (cytosol)
   Genes: C22711_RS14985 or WP_000965703.1
   MetaNetX MNXR94334

74. CDP-diacylglycerol synthetase (n-C18:0) (DASYN180), EC 2.7.7.41
   CTP + H+ + 1,2-dioctadecanoyl-sn-glycerol 3-phosphate → CDP-1,2-dioctadecanoylglycerol + Diphosphate  (cytosol)
   Genes: C22711_RS06570 or WP_000922446.1
   MetaNetX MNXR82154

75. CDP-Diacylglycerol pyrophostatase (n-C18:0) (CDAPPA180), EC 3.6.1.26
   CDP-1,2-dioctadecanoylglycerol + H2O → CMP + 2 H+ + 1,2-dioctadecanoyl-sn-glycerol 3-phosphate  (cytosol)
   Genes: WP_000708998.1 or C22711_RS25765
   MetaNetX MNXR81886

76. Phosphatidylglycerol synthase (n-C18:0) (PGSA180), EC 2.7.8.5
   CDP-1,2-dioctadecanoylglycerol + Glycerol 3-phosphate → CMP + H+ + Phosphatidylglycerophosphate (dioctadecanoyl, n-C18:0)  (cytosol)
   Genes: WP_001160187.1 or C22711_RS22330 or C22711_RS21405
   MetaNetX MNXR69698

77. phosphatidylglycerol phosphate phosphatase (n-C18:0) (PGPP180), EC 3.1.3.27
   H2O + Phosphatidylglycerophosphate (dioctadecanoyl, n-C18:0) → Phosphatidylglycerol (dioctadecanoyl, n-C18:0) + phosphate  (cytosol)
   Genes: (C22711_RS25220 or WP_000154044.1) or (C22711_RS26850 or WP_001256538.1)
   MetaNetX MNXR69686

78. Phosphatidylserine syntase (n-C18:0) (PSSA180), EC 2.7.8.8
   CDP-1,2-dioctadecanoylglycerol + L-serine → CMP + H+ + phosphatidylserine (dioctadecanoyl, n-C18:0)  (cytosol)
   Genes: C22711_RS00030
   MetaNetX MNXR69817

79. Phosphatidylserine decarboxylase (n-C18:0) (PSD180), EC 4.1.1.65
   H+ + phosphatidylserine (dioctadecanoyl, n-C18:0) → CO2 + phosphatidylethanolamine (dioctadecanoyl, n-C18:0)  (cytosol)
   Genes: C22711_RS08925
   MetaNetX MNXR69806

80. 1-octadecanoyl-sn-glycerol 3-phosphate O-acyltransferase (n-C18:0) (AGPAT180), EC 2.3.1.51
   1-octadecanoyl-sn-glycerol 3-phosphate + Octadecanoyl-ACP (n-C18:0ACP) → acyl carrier protein + 1,2-dioctadecanoyl-sn-glycerol 3-phosphate  (cytosol)
   Genes: WP_000965703.1 or C22711_RS14985
   MetaNetX MNXR81586

81. Lysophospholipase L1 (2-acylglycerophosphotidate, n-C18:0) (LPLIPAL1A180), EC 3.1.1.5
   1-octadecanoyl-sn-glycerol 3-phosphate + H2O → Glycerol 3-phosphate + H+ + octadecanoate (n-C18:0)  (cytosol)
   Genes: WP_000487654.1 or C22711_RS27315
   MetaNetX MNXR69336

82. glycerol-3-phosphate acyltransferase (C18:1) (G3PAT181), EC 2.3.1.15
   Glycerol 3-phosphate + cis-octadec-11-enoyl-[acyl-carrier protein] (n-C18:1) → 1-octadec-11-enoyl-sn-glycerol 3-phosphate + acyl carrier protein  (cytosol)
   Genes: WP_001272796.1 or (C22711_RS15185 and C22711_RS10305)
   MetaNetX MNXR82928

83. 1-octadec-7-enoyl-sn-glycerol 3-phosphate O-acyltransferase (n-C18:1) (AGPAT181), EC 2.3.1.51
   1-octadec-11-enoyl-sn-glycerol 3-phosphate + cis-octadec-11-enoyl-[acyl-carrier protein] (n-C18:1) → acyl carrier protein + 1,2-dioctadec-11-enoyl-sn-glycerol 3-phosphate  (cytosol)
   Genes: WP_000965703.1 or C22711_RS14985
   MetaNetX MNXR81588

84. CDP-diacylglycerol synthetase (n-C18:1) (DASYN181), EC 2.7.7.41
   CTP + H+ + 1,2-dioctadec-11-enoyl-sn-glycerol 3-phosphate → CDP-1,2-dioctadec-11-enoylglycerol + Diphosphate  (cytosol)
   Genes: C22711_RS06570 or WP_000922446.1
   MetaNetX MNXR68654

85. CDP-Diacylglycerol pyrophostatase (n-C18:1) (CDAPPA181), EC 3.6.1.26
   CDP-1,2-dioctadec-11-enoylglycerol + H2O → CMP + 2 H+ + 1,2-dioctadec-11-enoyl-sn-glycerol 3-phosphate  (cytosol)
   Genes: WP_000708998.1 or C22711_RS25765
   MetaNetX MNXR68495

86. Phosphatidylglycerol synthase (n-C18:1) (PGSA181), EC 2.7.8.5
   CDP-1,2-dioctadec-11-enoylglycerol + Glycerol 3-phosphate → CMP + H+ + Phosphatidylglycerophosphate (dioctadec-11-enoyl, n-C18:1)  (cytosol)
   Genes: C22711_RS21405 or C22711_RS22330 or WP_001160187.1
   MetaNetX MNXR69699

87. phosphatidylglycerol phosphate phosphatase (n-C18:1) (PGPP181), EC 3.1.3.27
   H2O + Phosphatidylglycerophosphate (dioctadec-11-enoyl, n-C18:1) → Phosphatidylglycerol (dioctadec-11-enoyl, n-C18:1) + phosphate  (cytosol)
   Genes: (WP_000154044.1 or C22711_RS25220) or (C22711_RS26850 or WP_001256538.1)
   MetaNetX MNXR69687

88. Phosphatidylserine syntase (n-C18:1) (PSSA181), EC 2.7.8.8
   CDP-1,2-dioctadec-11-enoylglycerol + L-serine → CMP + H+ + phosphatidylserine (dioctadec-11-enoyl, n-C18:1)  (cytosol)
   Genes: C22711_RS00030
   MetaNetX MNXR69818

89. Phosphatidylserine decarboxylase (n-C18:1) (PSD181), EC 4.1.1.65
   H+ + phosphatidylserine (dioctadec-11-enoyl, n-C18:1) → CO2 + phosphatidylethanolamine (dioctadec-11-enoyl, n-C18:1)  (cytosol)
   Genes: C22711_RS08925
   MetaNetX MNXR69807

90. Lysophospholipase L1 (2-acylglycerophosphotidate, n-C18:1) (LPLIPAL1A181), EC 3.1.1.5
   1-octadec-11-enoyl-sn-glycerol 3-phosphate + H2O → Glycerol 3-phosphate + H+ + octadecenoate (n-C18:1)  (cytosol)
   Genes: C22711_RS27315 or WP_000487654.1
   MetaNetX MNXR69337

91. anteisopentadecanoyl-glycerol-3-phosphate O-acyltransferase (G3PATAI15), EC 2.3.1.15
   fa4coa,Anteiso-C15:0 CoA Anteisopentadecanoyl-CoA + Glycerol 3-phosphate + H+ → 1-anteisopentadecanoyl-sn-glycerol 3-phosphate (12-methyl-tetradecanoyl, anteiso-C15) + CoA  (cytosol)
   Genes: WP_001272796.1 or (C22711_RS10305 and C22711_RS15185)
   MetaNetX MNXR28666

92. anteisopentadecanoyl-1-acylglycerol-3-phosphate O-acyltransferase (ACOAAGPATAI15), EC 2.3.1.51
   1-anteisopentadecanoyl-sn-glycerol 3-phosphate (12-methyl-tetradecanoyl, anteiso-C15) + fa4coa,Anteiso-C15:0 CoA Anteisopentadecanoyl-CoA → CoA + H+ + 1,2-dianteisopentadecanoyl-sn-glycerol 3-phosphate (12-methyl-tetradecanoyl, anteiso-C15)  (cytosol)
   Genes: WP_000965703.1 or C22711_RS14985
   MetaNetX MNXR28675

93. anteisopentadecanoyl-phosphatidate cytidylyltransferase (DASYNAI15), EC 2.7.7.41
   CTP + H+ + 1,2-dianteisopentadecanoyl-sn-glycerol 3-phosphate (12-methyl-tetradecanoyl, anteiso-C15) → CDP-1,2-dianteisopentadecanoylglycerol (12-methyl-tetradecanoyl, anteiso-C15) + Diphosphate  (cytosol)
   Genes: C22711_RS06570 or WP_000922446.1
   MetaNetX MNXR80505

94. anteisopentadecanoyl-CDPdiacylglycerolsn-glycerol-3-phosphate 3-phosphatidyltransferase (PGSAAI15), EC 2.7.8.5
   CDP-1,2-dianteisopentadecanoylglycerol (12-methyl-tetradecanoyl, anteiso-C15) + Glycerol 3-phosphate → CMP + H+ + Phosphatidylglycerophosphate (12-methyl-tetradecanoyl, anteiso-C15)  (cytosol)
   Genes: WP_001160187.1 or C22711_RS22330 or C22711_RS21405
   MetaNetX MNXR28720

95. anteisopentadecanoyl-Phosphatidylglycerophosphate phosphohydrolase (PGPPAI15), EC 3.1.3.27
   H2O + Phosphatidylglycerophosphate (12-methyl-tetradecanoyl, anteiso-C15) → Phosphatidylglycerol (12-methyl-tetradecanoyl, anteiso-C15) + phosphate  (cytosol)
   Genes: (WP_000154044.1 or C22711_RS25220) or (WP_001256538.1 or C22711_RS26850)
   MetaNetX MNXR28726

96. anteisopentadecanoyl-CDPdiacylglycerol-serine O-phosphatidyltransferase (PSSAAI15), EC 2.7.8.8
   CDP-1,2-dianteisopentadecanoylglycerol (12-methyl-tetradecanoyl, anteiso-C15) + L-serine → CMP + H+ + Phosphatidylserine (12-methyl-tetradecanoyl, anteiso-C15)  (cytosol)
   Genes: C22711_RS00030
   MetaNetX MNXR28687

97. anteisopentadecanoyl-phosphatidylserine decarboxylase (PSDAI15), EC 4.1.1.65
   H+ + Phosphatidylserine (12-methyl-tetradecanoyl, anteiso-C15) → CO2 + Phosphatidylethanolamine (12-methyl-tetradecanoyl, anteiso-C15)  (cytosol)
   Genes: C22711_RS08925
   MetaNetX MNXR28693

98. anteisoheptadecanoyl-glycerol-3-phosphate O-acyltransferase (G3PATAI17), EC 2.3.1.15
   fa12coa,Anteiso-C17:0 CoA Anteisoheptadecanoyl-CoA + Glycerol 3-phosphate → 1-anteisoheptadecanoyl-sn-glycerol 3-phosphate (14-methyl-hexadecanoyl, anteiso-C17) + CoA  (cytosol)
   Genes: WP_001272796.1 or (C22711_RS10305 and C22711_RS15185)
   MetaNetX MNXR28663

99. anteisoheptadecanoyl-1-acylglycerol-3-phosphate O-acyltransferase (ACOAAGPATAI17), EC 2.3.1.51
   1-anteisoheptadecanoyl-sn-glycerol 3-phosphate (14-methyl-hexadecanoyl, anteiso-C17) + fa12coa,Anteiso-C17:0 CoA Anteisoheptadecanoyl-CoA → CoA + 1,2-dianteisoheptadecanoyl-sn-glycerol 3-phosphate (14-methyl-hexadecanoyl, anteiso-C17)  (cytosol)
   Genes: C22711_RS14985 or WP_000965703.1
   MetaNetX MNXR28671

100. anteisoheptadecanoyl-phosphatidate cytidylyltransferase (DASYNAI17), EC 2.7.7.41
   CTP + H+ + 1,2-dianteisoheptadecanoyl-sn-glycerol 3-phosphate (14-methyl-hexadecanoyl, anteiso-C17) → CDP-1,2-dianteisoheptadecanoylglycerol (14-methyl-hexadecanoyl, anteiso-C17) + Diphosphate  (cytosol)
   Genes: WP_000922446.1 or C22711_RS06570
   MetaNetX MNXR80502

101. anteisoheptadecanoyl-CDPdiacylglycerolsn-glycerol-3-phosphate 3-phosphatidyltransferase (PGSAAI17), EC 2.7.8.5
   CDP-1,2-dianteisoheptadecanoylglycerol (14-methyl-hexadecanoyl, anteiso-C17) + Glycerol 3-phosphate → CMP + H+ + Phosphatidylglycerophosphate (14-methyl-hexadecanoyl, anteiso-C17)  (cytosol)
   Genes: C22711_RS22330 or C22711_RS21405 or WP_001160187.1
   MetaNetX MNXR28717

102. anteisoheptadecanoyl-Phosphatidylglycerophosphate phosphohydrolase (PGPPAI17), EC 3.1.3.27
   H2O + Phosphatidylglycerophosphate (14-methyl-hexadecanoyl, anteiso-C17) → Phosphatidylglycerol (14-methyl-hexadecanoyl, anteiso-C17) + phosphate  (cytosol)
   Genes: (C22711_RS25220 or WP_000154044.1) or (C22711_RS26850 or WP_001256538.1)
   MetaNetX MNXR28723

103. anteisoheptadecanoyl-CDPdiacylglycerol-serine O-phosphatidyltransferase (PSSAAI17), EC 2.7.8.8
   CDP-1,2-dianteisoheptadecanoylglycerol (14-methyl-hexadecanoyl, anteiso-C17) + L-serine → CMP + H+ + Phosphatidylserine (14-methyl-hexadecanoyl, anteiso-C17)  (cytosol)
   Genes: C22711_RS00030
   MetaNetX MNXR28684